One subsystem of AGORA2 Enterococcus faecium UAA825, a genome-scale metabolic model of Enterococcus faecium UAA825, version 2.01: 12 reactions and 15 genes.

1. 3-deoxy-D-arabino-heptulosonate 7-phosphate synthetase, EC 4.1.2.15
   D-Erythrose 4-phosphate + H2O + Phosphoenolpyruvate → 2-Dehydro-3-deoxy-D-arabino-heptonate 7-phosphate + phosphate  (cytosol)
   Genes: SKM_RS13175 and unknown genes

2. 3-dehydroquinate synthase, EC 4.2.3.4
   2-Dehydro-3-deoxy-D-arabino-heptonate 7-phosphate → 3-Dehydroquinate + phosphate  (cytosol)
   Genes: SKM_RS13170

3. 3-dehydroquinate dehydratase, irreversible, EC 4.2.1.10
   3-Dehydroquinate → 3-Dehydroshikimate + H2O  (cytosol)
   Genes: SKM_RS13855

4. shikimate dehydrogenase, EC 1.1.1.25
   3-Dehydroshikimate + H+ + NADPH ⇌ NADP+ + Shikimate  (cytosol)
   Genes: SKM_RS12135

5. shikimate kinase, EC 2.7.1.71
   ATP + Shikimate → ADP + H+ + Shikimate 5-phosphate  (cytosol)
   Genes: 1157464.3.2034_1.peg

6. 3-phosphoshikimate 1-carboxyvinyltransferase, EC 2.5.1.19
   Phosphoenolpyruvate + Shikimate 5-phosphate ⇌ 5-O-(1-Carboxyvinyl)-3-phosphoshikimate + phosphate  (cytosol)
   Genes: 1157464.3.2035_6.peg

7. chorismate synthase, EC 4.2.3.5
   5-O-(1-Carboxyvinyl)-3-phosphoshikimate → chorismate + phosphate  (cytosol)
   Genes: 1157464.3.2037_9.peg

8. chorismate mutase, EC 5.4.99.5
   chorismate → Prephenate  (cytosol)
   Genes: 1157464.3.178_10.peg

9. L-arogenate:2-oxoglutarate aminotransferase, EC 2.6.1.57
   L-Arogenate + Oxaloacetate ⇌ L-aspartate + Prephenate  (cytosol)
   Genes: 1157464.3.1380_21.peg or 1157464.3.2316_21.peg or 1157464.3.2482_21.peg or 1157464.3.459_18.peg or 1157464.3.532_21.peg

10. prephenate dehydratase, EC 4.2.1.51
   H+ + Prephenate → CO2 + H2O + keto-phenylpyruvate  (cytosol)
   Genes: 1157464.3.2033_13.peg

11. Phenylalanine Transaminase, EC 2.6.1.1, 2.6.1.42, 2.6.1.5, 2.6.1.57, 2.6.1.58, 2.6.1.9
   2-Oxoglutarate + L-phenylalanine ⇌ L-glutamate + keto-phenylpyruvate  (cytosol)
   Genes: 1157464.3.1380_21.peg or 1157464.3.2316_21.peg or 1157464.3.2482_21.peg or 1157464.3.459_18.peg or 1157464.3.532_21.peg

12. 4-hydroxy-2-oxopentanoate aldolase, EC 4.1.3.39
   4-Hydroxy-2-oxopentanoate → Acetaldehyde + Pyruvate  (cytosol)
   Genes: SKM_RS14655

Genes: 1157464.3.178_10.peg, 1157464.3.2037_9.peg, SKM_RS13175, SKM_RS13170, SKM_RS13855, SKM_RS14655, 1157464.3.1380_21.peg, 1157464.3.2316_21.peg, 1157464.3.2482_21.peg, 1157464.3.459_18.peg, 1157464.3.532_21.peg, 1157464.3.2033_13.peg, 1157464.3.2035_6.peg, SKM_RS12135, 1157464.3.2034_1.peg

Subsystem: Phenylalanine metabolism